Cardiolipin Biosynthesis CL(15:1(11Z)/16:1(11Z)/18:1(11Z)/23:1(9Z)) (SMP0011201, PW012059)

Organism: Saccharomyces cerevisiae
Category: Metabolic

Summary
The biosynthesis of cardiolipin (CL) begins in the endoplasmic reticulum. Glycerone phosphate interacts with an NADPH resulting in the release of NADP and glycerol 3-phosphate. Glycerol 3-phosphate reacts with glycerol-3-phosphate O-acyltransferase resulting in the release of 1-acyl-sn-glycerol 3-phosphate (lysophosphatidic acid or LysoPA). The resulting compound reacts with an acyl-CoA via lysophosphatidate acyltransferase, resulting in the release of a phosphatidic acid (PA or 1,2-diacyl-sn-glycerol 3-phosphate). Phosphatidic acid is transported to the mitochondrial outer membrane. Once in, it gets transported into the mitochondrial inner membrane. The phosphatidic acid reacts with cytidine triphosphate through a phosphatidate cytidyltransferase resulting in the release of a CDP-diacylglycerol (CDP-DG). The resulting compound reacts with a glycerol 3-phosphate through a CDP-diacylglycerol-glycerol-3-phosphate 3-phosphatidyltransferase resulting in the release of cytidine monophosphate and phosphatidylglycerophosphate (PGP). PGP reacts with phosphatidylglycerophosphatase GEP4 resulting in the release of phosphatidylglycerol (PG). PG reacts with a CDP-DG through a cardiolipin synthase resulting in the release of CL and cytidine monophosphate. Cardiolipin remodelling begins with the removal of an acyl chain to form 1-monolysocardiolipin (1-MLCL) via the lipase Cld1p. This is followed by the enzyme Taz1p transferring an acyl chain from a phospholipid (e.g. phosphatidylcholine) to reform cardiolipin.

Steps
1. Hydrogen Ion + Glycerone phosphate + NADPH => NADP + Glycerol 3-phosphate
2. (2E)-Hexadecenoyl-CoA + Glycerol 3-phosphate => Coenzyme A + 1-palmitoylglycerol 3-phosphate; catalysed by Glycerol-3-phosphate O-acyltransferase (GPT2, SCT1)
3. Palmityl-CoA + 1-palmitoylglycerol 3-phosphate => Coenzyme A + PA(15:1(11Z)/16:1(11Z)); catalysed by oleoyl-CoA: lysophosphatidate acyltransferase (LOA1, ALE1, TGL4, SLC1, TGL5)
4. Transport: PA(15:1(11Z)/16:1(11Z)) [Mitochondrial Outer Membrane] => PA(15:1(11Z)/16:1(11Z)) [Inner Membrane]; transporter: Ups1/Mdm35p heterodimer (UPS1, MDM35)
5. Transport: PA(15:1(11Z)/16:1(11Z)) [Endoplasmic Reticulum] => PA(15:1(11Z)/16:1(11Z)) [Mitochondrial Outer Membrane]; transporter: ERMES COMPLEX (MMM1, MDM12, MDM10, MDM34)
6. Cytidine triphosphate + Hydrogen Ion + PA(15:1(11Z)/16:1(11Z)) => CDP-DG(15:1(11Z)/16:1(11Z)) + Pyrophosphate; catalysed by Phosphatidate cytidylyltransferase (CDS1, TAM41); EC 2.7.7.41
7. CDP-DG(15:1(11Z)/16:1(11Z)) + Glycerol 3-phosphate => Cytidine monophosphate + Hydrogen Ion + PGP(15:1(11Z)/16:1(11Z)); catalysed by CDP-diacylglycerol--glycerol-3-phosphate 3-phosphatidyltransferase (PGS1); EC 2.7.8.5
8. Water + PGP(15:1(11Z)/16:1(11Z)) => PG(15:1(11Z)/16:1(11Z)) + Phosphate; catalysed by Phosphatidylglycerophosphatase GEP4, mitochondrial (GEP4); EC 3.1.3.27
9. CDP-DG(18:1(11Z)/23:1(9Z)) + PG(15:1(11Z)/16:1(11Z)) => Cytidine monophosphate + CL(15:1(11Z)/16:1(11Z)/18:1(11Z)/23:1(9Z)) + Hydrogen Ion; catalysed by Cardiolipin synthase (CMP-forming) (CRD1); EC 2.7.8.41
10. CL(15:1(11Z)/16:1(11Z)/18:1(11Z)/23:1(9Z)) => CL(15:1(11Z)/16:1(11Z)/18:1(11Z)/23:1(9Z)) (the change is not specified)
11. CL(15:1(11Z)/16:1(11Z)/18:1(11Z)/23:1(9Z)) => 1-MLCL(0:0/16:0/16:0/16:0); catalysed by lipase Cldp1 (CENPK1137D_3078)
12. 1-MLCL(0:0/16:0/16:0/16:0) => 2-MLCL(16:0/16:0/16:0/0:0)
13. 2-MLCL(16:0/16:0/16:0/0:0) => 2-MLCL(16:0/16:0/16:0/0:0) (the change is not specified)
14. 2-MLCL(16:0/16:0/16:0/0:0) => CL(15:1(11Z)/16:1(11Z)/18:1(11Z)/23:1(9Z)); catalysed by transacylase Taz1p (CENPK1137D_1833)

Proteins
Glycerol-3-phosphate O-acyltransferase 2 (GPT2, P36148); Glycerol-3-phosphate O-acyltransferase 1 (SCT1, P32784); acyl-CoA:lyso-phospholipid acyltransferase (ALE1, Q08548); Probable 1-acyl-sn-glycerol-3-phosphate acyltransferase (SLC1, P33333); Lipase 4 (TGL4, P36165); Lysophosphatidic acid:oleoyl-CoA acyltransferase 1 (LOA1, Q06508); Lipase 5 (TGL5, Q12043); CDP-diacylglycerol--glycerol-3-phosphate 3-phosphatidyltransferase (PGS1, P25578); Phosphatidate cytidylyltransferase, mitochondrial (TAM41, P53230); Phosphatidylglycerophosphatase GEP4, mitochondrial (GEP4, P38812); Protein UPS1, mitochondrial (UPS1, Q05776); Mitochondrial distribution and morphology protein 34 (MDM34, P53083); Phosphatidate cytidylyltransferase (CDS1, P38221); Mitochondrial distribution and morphology protein 35 (MDM35, O60200); Maintenance of mitochondrial morphology protein 1 (MMM1, P41800); Mitochondrial distribution and morphology protein 10 (MDM10, P18409); Mitochondrial distribution and morphology protein 12 (MDM12, Q92328); Cardiolipin synthase (CMP-forming) (CRD1, Q07560); lipase Cldp1 (CENPK1137D_3078, N1P9W4); transacylase Taz1p (CENPK1137D_1833, N1NWI7)

Metabolites
(2E)-Hexadecenoyl-CoA; 1-MLCL(0:0/16:0/16:0/16:0); 1-palmitoylglycerol 3-phosphate; 2-MLCL(16:0/16:0/16:0/0:0); CDP-DG(15:1(11Z)/16:1(11Z)); CDP-DG(18:1(11Z)/23:1(9Z)); CL(15:1(11Z)/16:1(11Z)/18:1(11Z)/23:1(9Z)); Coenzyme A; Cytidine monophosphate; Cytidine triphosphate; Glycerol 3-phosphate; Glycerone phosphate; Hydrogen Ion; NADP; NADPH; PA(15:1(11Z)/16:1(11Z)); PG(15:1(11Z)/16:1(11Z)); PGP(15:1(11Z)/16:1(11Z)); Palmityl-CoA; Phosphate; Pyrophosphate; Water